One subsystem of ModelinRefCondition_atocophe_c (bgoli/cbmpy-dev), a genome-scale metabolic model of an organism or community that the file does not name: 35 reactions.
The model file names no subsystems; reactions are grouped by the subsystem or pathway that their identifiers have in BiGG, VMH, KEGG or MetaCyc, so a group may be only a fragment of its pathway.

1. ETOHtpp
   Ethanol [periplasm] ⇌ Ethanol [cytosol]

2. D-fructose transport in via proton symport (periplasm)
   H+ [periplasm] + D-Fructose [periplasm] → H+ [cytosol] + D-Fructose [cytosol]

3. sucrose ABC transporter (periplasm)
   ATP [cytosol] + H2O [cytosol] + Sucrose [periplasm] → ADP [cytosol] + H+ [cytosol] + Phosphate [cytosol] + Sucrose [cytosol]

4. pyruvate transport via diffusion (periplasm to cytosol)
   H+ [periplasm] + Pyruvate [periplasm] ⇌ H+ [cytosol] + Pyruvate [cytosol]

5. spermidine transport in via proton symport
   H+ [periplasm] + Spermidine [periplasm] → H+ [cytosol] + Spermidine [cytosol]

6. alpha-ketoglutarate transport via diffusion (periplasm to cytosol)
   H+ [periplasm] + 2-Oxoglutarate [periplasm] ⇌ H+ [cytosol] + 2-Oxoglutarate [cytosol]

7. Cobalt (Co+2) ABC transporter (periplasm)
   ATP [cytosol] + H2O [cytosol] + Co2+ [periplasm] → ADP [cytosol] + H+ [cytosol] + Phosphate [cytosol] + Co2+ [cytosol]

8. ARGDH
   H2O [cytosol] + L-Arginine [cytosol] + FAD [cytosol] → Ammonium [cytosol] + 5-Guanidino-2-oxopentanoate [cytosol] + FADH2 [extracellular space]

9. Photon transport ext
   Photon [extracellular space] ⇌ Photon [periplasm]

10. Photon transport pp
   Photon [periplasm] ⇌ Photon [cytosol]

11. Copper (Cu+2) ABC transporter (periplasm)
   ATP [cytosol] + H2O [cytosol] + Cu2+ [periplasm] → ADP [cytosol] + H+ [cytosol] + Phosphate [cytosol] + Cu2+ [cytosol]

12. Copper (Cu+2) ABC transporter (periplasm), EC 3.6.3, 3.6.3.4
   ATP [cytosol] + H2O [cytosol] + Cu2+ [cytosol] → ADP [cytosol] + H+ [cytosol] + Phosphate [cytosol] + Cu2+ [thylakoid lumen]

13. Active co2 transporter facilitator (tilacoide)
   3 H+ [cytosol] + H2O [cytosol] + NADPH [cytosol] + Plastoquinone [thylakoid lumen] + CO2 [periplasm] → NADP+ [cytosol] + Bicarbonate [cytosol] + 3 H+ [thylakoid lumen] + Plastoquinol [thylakoid lumen]

14. succinate transport via diffusion (periplasm to cytosol)
   H+ [periplasm] + Succinate [periplasm] ⇌ H+ [cytosol] + Succinate [cytosol]

15. SUCD2pp
   Plastoquinone [periplasm] + FADH2 [extracellular space] → Plastoquinol [periplasm] + FAD [cytosol]

16. glycine transport via ABC system
   ATP [cytosol] + H2O [cytosol] + Glycine [periplasm] → ADP [cytosol] + H+ [cytosol] + Phosphate [cytosol] + Glycine [cytosol]

17. Glucosylglycerol transport via diffusion (extracellular to periplasm)
   2-(beta-D-Glucosyl)-sn-glycerol [extracellular space] ⇌ 2-(beta-D-Glucosyl)-sn-glycerol [periplasm]

18. Glucosylglycerol ABC transporter (periplasm)
   ATP [cytosol] + H2O [cytosol] + 2-(beta-D-Glucosyl)-sn-glycerol [periplasm] → ADP [cytosol] + H+ [cytosol] + Phosphate [cytosol] + 2-(beta-D-Glucosyl)-sn-glycerol [cytosol]

19. pyruvate transport via diffusion (periplasm to cytosol)
   H+ [periplasm] + Citrate [periplasm] ⇌ H+ [cytosol] + Citrate [cytosol]

20. SUCD2u
   Plastoquinone [thylakoid lumen] + FADH2 [extracellular space] → Plastoquinol [thylakoid lumen] + FAD [cytosol]

21. Ni (Ni+2) transport via diffusion (extracellular to periplasm)
   nickel [extracellular space] ⇌ nickel [periplasm]

22. Nickle (Ni+2) ABC transporter (periplasm)
   ATP [cytosol] + H2O [cytosol] + nickel [periplasm] → ADP [cytosol] + H+ [cytosol] + Phosphate [cytosol] + nickel [cytosol]

23. L-serine transport via ABC system (periplasm)
   ATP [cytosol] + H2O [cytosol] + L-Serine [periplasm] → ADP [cytosol] + H+ [cytosol] + Phosphate [cytosol] + L-Serine [cytosol]

24. NDH2_pp
   H+ [cytosol] + NADH [cytosol] + Plastoquinone [periplasm] → NAD+ [cytosol] + Plastoquinol [periplasm]

25. Malate transport via diffusion (periplasm to cytosol)
   H+ [periplasm] + L-Malate [periplasm] ⇌ H+ [cytosol] + L-Malate [cytosol]

26. Potasium transport via diffusion (extracellular to periplasm)
   potassium [extracellular space] ⇌ potassium [periplasm]

27. Potasium ireversible transport (periplasm)
   H+ [periplasm] + potassium [periplasm] → H+ [cytosol] + potassium [cytosol]

28. TRAP system glutamate simport (periplasm)
   H+ [periplasm] + L-Glutamate [periplasm] → H+ [cytosol] + L-Glutamate [cytosol]

29. fumarate transport via diffusion (periplasm to cytosol)
   H+ [periplasm] + Fumarate [periplasm] ⇌ H+ [cytosol] + Fumarate [cytosol]

30. Active co2 transporter facilitator (periplasm)
   3 H+ [cytosol] + H2O [cytosol] + NADPH [cytosol] + Plastoquinone [periplasm] + CO2 [periplasm] → NADP+ [cytosol] + Bicarbonate [cytosol] + 3 H+ [periplasm] + Plastoquinol [periplasm]

31. O2 transport (diffusion), pp
   O2 [periplasm] ⇌ O2 [cytosol]

32. BiomassPept
   Peptidoglycan subunit of Synechocystis sp. PCC8603 [periplasm] + 0.83 ATP [cytosol] + 0.83 H2O [cytosol] → 0.83 ADP [cytosol] + 0.83 Phosphate [cytosol] + 0.83 H+ [cytosol] + Biomass Peptidoglycan [periplasm]

33. 23DBtex
   butane-2,3-diol [extracellular space] ⇌ butane-2,3-diol [periplasm]

34. 23DBtpp
   butane-2,3-diol [periplasm] ⇌ butane-2,3-diol [cytosol]

35. iron (III) transport via ABC system, EC 3.6.3.30
   ATP [cytosol] + H2O [cytosol] + Fe3+ [periplasm] → ADP [cytosol] + H+ [cytosol] + Phosphate [cytosol] + Fe3+ [cytosol]

Subsystem: Transport